De Novo Triacylglycerol Biosynthesis TG(20:0/16:0/22:2(13Z,16Z)) (PW135107)

Organism: Mus musculus
Category: Metabolic
Propagated by homology from PW019798

Reactions among these elements
1. PA(20:0/16:0) + Water => DG(20:0/16:0/0:0) + Phosphate; catalysed by Phosphatidate phosphatase (Lpin1)
2. DG(20:0/16:0/0:0) + Docosadienoyl-CoA => TG(20:0/16:0/22:2(13Z,16Z)) + Coenzyme A; catalysed by Diacylglycerol O-acyltransferase
3. Dihydroxyacetone phosphate + NADH => Glycerol 3-phosphate + NAD; catalysed by Glycerol-3-phosphate dehydrogenase [NAD(+)], cytoplasmic (Gpd1)
4. Eicosanoyl-CoA + Glycerol 3-phosphate => Coenzyme A + LysoPA(20:0/0:0); catalysed by Glycerol-3-phosphate acyltransferase (Gpam)

Proteins
Glycerol-3-phosphate dehydrogenase [NAD(+)], cytoplasmic (Gpd1, P13707)

Metabolites
Coenzyme A; DG(20:0/16:0/0:0); Dihydroxyacetone phosphate; Docosadienoyl-CoA; Eicosanoyl-CoA; Glycerol 3-phosphate; Hydrogen Ion; LysoPA(20:0/0:0); NAD; NADH; PA(20:0/16:0); Phosphate; TG(20:0/16:0/22:2(13Z,16Z)); Water

Description
A triglyceride (TG, triacylglycerol, TAG, or triacylglyceride) is an ester derived from glycerol and three fatty acids. Triglycerides are the main constituents of body fat in humans and other animals, as well as vegetable fat. They are also present in the blood to enable the bidirectional transference of adipose fat and blood glucose from the liver, and are a major component of human skin oils. (Wikipedia) De novo biosynthesis of triglycerides is also known as the phosphatidic acid pathway, and it is mainly associated with the liver and adipose tissue. All membrane-localized enzymes are coloured dark green in the image. First, dihydroxyacetone phosphate (or glycerone phosphate) from glycolysis is used by the cytosolic enzyme glycerol-3-phosphate dehydrogenase [NAD(+)] to synthesize sn-glycerol 3-phosphate. Second, the mitochondrial outer membrane enzyme glycerol-3-phosphate acyltransferase esterifies an acyl-group to the sn-1 position of sn-glycerol 3-phosphate to form 1-acyl-sn-glycerol 3-phosphate (lysophosphatidic acid or LPA). The next three steps are localized to the endoplasmic reticulum membrane. The enzyme 1-acyl-sn-glycerol-3-phosphate acyltransferase converts LPA into phosphatidic acid (1,2-diacyl-sn-glycerol 3-phosphate) by esterifying an acyl-group to the sn-2 position of the glycerol backbone. Next, magnesium-dependent phosphatidate phosphatase catalyzes the conversion of phosphatidic acid into diacylglycerol. Last, the enzyme diacylglycerol O-acyltransferase synthesizes triacylglycerol from diacylglycerol and a fatty acyl-CoA.